# Glycine, serine and threonine metabolism - Chlamydia trachomatis L2b/8200/07
KEGG pathway ctlq00260
Organism: Chlamydia trachomatis L2b/8200/07 (Prokaryotes > Bacteria > Chlamydiota > Chlamydia)
Projected from a reference pathway through KEGG orthologs, so not all of it need apply to this organism.
Class: Metabolism > Amino acid metabolism

Reactions
- L-Aspartate => 4-Phospho-L-aspartate. ATP + L-Aspartate <=> ADP + 4-Phospho-L-aspartate (R00480, EC 2.7.2.4). Catalysed by aspartate kinase: L2B8200_00375.
- 4-Phospho-L-aspartate => L-Aspartate 4-semialdehyde. L-Aspartate 4-semialdehyde + Orthophosphate + NADP+ <=> 4-Phospho-L-aspartate + NADPH + H+ (R02291, EC 1.2.1.11). Catalysed by aspartate-semialdehyde dehydrogenase: L2B8200_00376.
- Glycine <=> L-Serine. 5,10-Methylenetetrahydrofolate + Glycine + H2O <=> Tetrahydrofolate + L-Serine (R00945, EC 2.1.2.1). Catalysed by glycine hydroxymethyltransferase: L2B8200_00450.
- Dihydrolipoylprotein => Lipoylprotein. Dihydrolipoylprotein + NAD+ <=> Lipoylprotein + NADH + H+ (R03815, EC 1.8.1.4). Catalysed by dihydrolipoyl dehydrogenase: L2B8200_00584.
- L-Serine => Phosphatidylserine. CDP-diacylglycerol + L-Serine <=> CMP + Phosphatidylserine (R01800, EC 2.7.8.8). Catalysed by CDP-diacylglycerol---serine O-phosphatidyltransferase: L2B8200_00879.
- L-Serine => L-Tryptophan. L-Serine + Indoleglycerol phosphate <=> L-Tryptophan + D-Glyceraldehyde 3-phosphate + H2O (R02722, EC 4.2.1.20). Catalysed by tryptophan synthase alpha chain: L2B8200_00171; tryptophan synthase beta chain: L2B8200_00170.
- 2-Phospho-D-glycerate <=> 3-Phospho-D-glycerate (R01518, EC 5.4.2.11). Catalysed by 2,3-bisphosphoglycerate-dependent phosphoglycerate mutase: L2B8200_00762.

Other genes on the map
- L2B8200_00287: glycine cleavage system protein H [K02437]
